menaquinol-11 biosynthesis in an organism or community that the file does not name
Subsystem of C_beijerinckii_791 (DriesClose/Validation-PaRMMoSaHN), a genome-scale metabolic model of an organism or community that the file does not name. It holds 3 reactions and 1 gene.

1. rxn04674, EC 2.1.1.163
   S-Adenosyl-L-methionine + Demethylphylloquinone => H+ + S-Adenosyl-homocysteine + Vitamin K1  (cytosol)
   Genes: HFBJIN_15395

2. S-adenosylmethione:2-demthylmenaquinole methyltransferase (menaquinone 8), EC 2.1.1.163
   S-Adenosyl-L-methionine + 2-Demethylmenaquinol 8 => H+ + S-Adenosyl-homocysteine + Menaquinol 8  (cytosol)
   Genes: HFBJIN_15395

3. RXN-9220, EC 2.1.1.163
   S-Adenosyl-L-methionine + 2-[(2E,6E,10E,14E,18E)-3,7,11,15,19,23-hexamethyltetracosa-2,6,10,14,18,22-hexaen-1-yl]naphthalene-1,4-diol => H+ + S-Adenosyl-homocysteine + Menaquinol6  (cytosol)
   Genes: HFBJIN_15395